EMBL GEMs Brevundimonas subvibrioides ATCC 15264: Alanine and Aspartate Metabolism
Organism: Brevundimonas subvibrioides ATCC 15264
4 reactions and 6 genes.
The model file names no subsystems; reactions are grouped by the subsystem or pathway that their identifiers have in BiGG, VMH, KEGG or MetaCyc, so a group may be only a fragment of its pathway.

1. Alanine racemase, EC 5.1.1.1
   L-Alanine <=> D-Alanine  (cytosol)
   Genes: WP_013269221.1

2. L-asparaginase, EC 3.5.1.38
   L-Asparagine + H2O => L-Aspartate + Ammonium  (cytosol)
   Genes: WP_013268124.1

3. L-aspartate oxidase, EC 1.4.3.2
   L-Aspartate + H2O + O2 => Hydrogen peroxide + Ammonium + Oxaloacetate  (cytosol)
   Genes: WP_013268382.1

4. Aspartate transaminase, EC 2.6.1.1
   2-Oxoglutarate + L-Aspartate <=> L-Glutamate + Oxaloacetate  (cytosol)
   Genes: WP_013269226.1 or WP_013269713.1 or WP_013269995.1

Genes: WP_013269221.1, WP_013268124.1, WP_013268382.1, WP_013269226.1, WP_013269713.1, WP_013269995.1